Riboflavin metabolism - Prochlorococcus marinus MIT 9313
KEGG pathway pmt00740
Organism: Prochlorococcus marinus MIT 9313 (Prokaryotes > Bacteria > Cyanobacteriota > Prochlorococcus)
Genes are placed on KEGG's reference pathway by orthology. The organism may not use every step.
Class: Metabolism > Metabolism of cofactors and vitamins

## Riboflavin biosynthesis, plants and bacteria, GTP => riboflavin/FMN/FAD (module M00125, partly present)
1. GTP => 2,5-Diamino-6-(5-phospho-D-ribosylamino)pyrimidin-4(3H)-one. GTP + 4 H2O <=> Formate + 2,5-Diamino-6-(5-phospho-D-ribosylamino)pyrimidin-4(3H)-one + 2 Orthophosphate (R00425, EC 3.5.4.25). Catalysed by 3,4-dihydroxy 2-butanone 4-phosphate synthase / GTP cyclohydrolase II: PMT_0708.
2. 2,5-Diamino-6-(5-phospho-D-ribosylamino)pyrimidin-4(3H)-one => 5-Amino-6-(5'-phosphoribosylamino)uracil. 2,5-Diamino-6-(5-phospho-D-ribosylamino)pyrimidin-4(3H)-one + H2O <=> 5-Amino-6-(5'-phosphoribosylamino)uracil + Ammonia (R03459, EC 3.5.4.26). Catalysed by diaminohydroxyphosphoribosylaminopyrimidine deaminase / 5-amino-6-(5-phosphoribosylamino)uracil reductase: PMT_0375.
3. 5-Amino-6-(5'-phosphoribosylamino)uracil => 5-Amino-6-(5'-phospho-D-ribitylamino)uracil. 5-Amino-6-(5'-phospho-D-ribitylamino)uracil + NADP+ <=> 5-Amino-6-(5'-phosphoribosylamino)uracil + NADPH + H+ (R03458, EC 1.1.1.193). Catalysed by diaminohydroxyphosphoribosylaminopyrimidine deaminase / 5-amino-6-(5-phosphoribosylamino)uracil reductase: PMT_0375.
4. 5-Amino-6-(5'-phospho-D-ribitylamino)uracil => 5-Amino-6-(1-D-ribitylamino)uracil. Reaction R07280. No gene is listed for this step.
5. New starting compound: D-Ribulose 5-phosphate => L-3,4-Dihydroxybutan-2-one 4-phosphate. D-Ribulose 5-phosphate <=> L-3,4-Dihydroxybutan-2-one 4-phosphate + Formate (R07281, EC 4.1.99.12). Catalysed by 3,4-dihydroxy 2-butanone 4-phosphate synthase / GTP cyclohydrolase II: PMT_0708.
6. 5-Amino-6-(1-D-ribitylamino)uracil + L-3,4-Dihydroxybutan-2-one 4-phosphate => 6,7-Dimethyl-8-(D-ribityl)lumazine. 5-Amino-6-(1-D-ribitylamino)uracil + L-3,4-Dihydroxybutan-2-one 4-phosphate <=> 6,7-Dimethyl-8-(D-ribityl)lumazine + 2 H2O + Orthophosphate (R04457, EC 2.5.1.78). Catalysed by 6,7-dimethyl-8-ribityllumazine synthase: PMT_0081.
7. 6,7-Dimethyl-8-(D-ribityl)lumazine => Riboflavin. 2 6,7-Dimethyl-8-(D-ribityl)lumazine <=> Riboflavin + 5-Amino-6-(1-D-ribitylamino)uracil (R00066, EC 2.5.1.9). Catalysed by riboflavin synthase: PMT_1346.
8. Riboflavin => FMN. ATP + Riboflavin <=> ADP + FMN (R00549, EC 2.7.1.26). Catalysed by riboflavin kinase / FMN adenylyltransferase: PMT_0364.
9. FMN => FAD. ATP + FMN <=> Diphosphate + FAD (R00161, EC 2.7.7.2). Catalysed by riboflavin kinase / FMN adenylyltransferase: PMT_0364.

## Further reactions
  FMN => Riboflavin. FMN + H2O <=> Riboflavin + Orthophosphate (R00548, EC 3.1.3.2). Catalysed by acid phosphatase (class A): PMT_1569, PMT_2156.
  Dimethylallyl phosphate + Reduced FMN => Prenylated FMNH2. Dimethylallyl phosphate + Reduced FMN <=> Prenylated FMNH2 + Orthophosphate (R11225, EC 2.5.1.129). Catalysed by flavin prenyltransferase: PMT_0767.
  Dimethylallyl diphosphate => Dimethylallyl phosphate. Dimethylallyl diphosphate + H2O <=> Dimethylallyl phosphate + Orthophosphate (R12896, EC 3.6.1.-). Catalysed by ADP-ribose diphosphatase: PMT_1885.
